AGORA2 Streptococcus agalactiae GB00888: Geraniol degradation
Organism: Streptococcus agalactiae GB00888
3 reactions and 5 genes.

1. geranial:NAD+ oxidoreductase
   H2O + NAD+ + trans-Citral ⇌ Geranic acid + 2 H+ + NADH  (cytosol)
   Genes: SAG0346_RS111340 or WP_000542442.1

2. 3-hydroxy-5-methylhex-4-enoyl-CoA:NAD+ oxidoreductase
   3-Hydroxy-5-methylhex-4-enoyl-CoA + NAD+ ⇌ 5-Methyl-3-oxo-4-hexenoyl-CoA + H+ + NADH  (cytosol)
   Genes: SAG0346_RS113965

3. 3-hydroxy-3-(4-methylpent-3-en-1-yl)glutaryl-CoA acetate-lyase
   3-Hydroxy-3-(4-methylpent-3-en-1-yl)glutaryl-CoA ⇌ 7-Methyl-3-oxo-6-octenoyl-CoA + Acetate  (cytosol)
   Genes: SAG0346_RS113195 or WP_000654096.1

Genes: SAG0346_RS111340, WP_000542442.1, SAG0346_RS113965, SAG0346_RS113195, WP_000654096.1